One subsystem of AGORA2 Staphylococcus aureus subsp aureus USA300 TCH959, a genome-scale metabolic model of Staphylococcus aureus subsp aureus USA300 TCH959, version 2.01: 3 reactions and 4 genes.

1. 4-Hydroxy-L-threonine synthase, EC 4.2.3.1
   H2O + O-Phospho-4-hydroxy-L-threonine => 4-Hydroxy-L-threonine + phosphate  (cytosol)
   Genes: HMPREF0776_RS04280

2. Erythrose 4-phosphate dehydrogenase, EC 1.2.1.72
   D-Erythrose 4-phosphate + H2O + NAD+ <=> 4-Phospho-D-erythronate + 2 H+ + NADH  (cytosol)
   Genes: HMPREF0776_RS01480

3. Pyridoxine biosynthesis glutamine amidotransferase, EC 2.4.2.-
   Glyceraldehyde 3-phosphate + L-glutamine + D-ribulose 5-phosphate(2-) => L-glutamate + 3 H2O + H+ + phosphate + Pyridoxal 5-phosphate  (cytosol)
   Genes: HMPREF0776_RS00115 or HMPREF0776_RS00110

Genes: HMPREF0776_RS04280, HMPREF0776_RS01480, HMPREF0776_RS00115, HMPREF0776_RS00110

Subsystem: Vitamin B6 metabolism